Arginine and proline metabolism in Burkholderia cepacia
Subsystem of 292.416 (emmamglass/ProbioticsAndWomensHealth), a genome-scale metabolic model of Burkholderia cepacia. It holds 52 reactions and 123 genes.
The model file names no subsystems; reactions are grouped by the subsystem or pathway that their identifiers have in BiGG, VMH, KEGG or MetaCyc, so a group may be only a fragment of its pathway.
Identifiers like mvq:MYVA_1393 are KEGG genes, often of other species, which seem to stand in for this genome's matching genes.

reaction | equation | compartment | EC | gene rule | PMID
4-Guanidinobutanamide amidohydrolase | 4-Guanidinobutanamide + H2O => 4-Guanidinobutanoate + NH3 | cytosol | 3.5.1.4 | mvq:MYVA_1393 or bcep:APZ15_29575 or bcep:APZ15_04940 or bgp:BGL_2c20940 or lagg:B0E33_10030 or bcep:APZ15_17535 or bcep:APZ15_18090 or bcep:APZ15_21255 or bcep:APZ15_21810 or vei:Veis_0353 | -
4-Guanidinobutanoate amidinohydrolase | H2O + 4-Guanidinobutanoate => Urea + GABA | cytosol | 3.5.3.7 | bcep:APZ15_26745 or bur:Bcep18194_B0366 | -
Urea:carbon-dioxide ligase (ADP-forming) | Urea + ATP + H2CO3 <=> Allophanate + ADP + Phosphate + H+ | cytosol | 6.3.4.6 | bcep:APZ15_02575 or bcep:APZ15_35555 | -
Urea-1-carboxylate amidohydrolase | Allophanate + H2O + 3 H+ => 2 CO2 + 2 NH3 | cytosol | 3.5.1.54 | acb:A1S_1269 or ret:RHE_PC00188 or bcep:APZ15_35560 or ndp:E2C04_14660 or psb:Psyr_2720 | -
4-(Glutamylamino)butanoate amidohydrolase | gamma-Glutamyl-GABA + H2O <=> GABA + L-Glutamate | cytosol | 3.5.1.94 | oce:GU3_14520 or zdf:AN401_15155 | -
2-N-acetyl-L-ornithine:L-glutamate N-acetyltransferase | N-Acetylornithine + L-Glutamate <=> Ornithine + N-Acetyl-L-glutamate | cytosol | 2.3.1.35 | bcep:APZ15_06420 | -
2-N-acetyl-L-ornithine amidohydrolase | H2O + N-Acetylornithine <=> Acetate + Ornithine | cytosol | 3.5.1.14, 3.5.1.16 | bcep:APZ15_36740 or bcep:APZ15_14690 | -
N-acetyl-L-citrulline amidohydrolase | N-Acetyl-L-citrulline + H2O <=> Citrulline + Acetate | cytosol | 3.5.1.16 | bcep:APZ15_36740 or bcep:APZ15_14690 | -
Carbamoyl-phosphate:L-ornithine carbamoyltransferase | Ornithine + Carbamoylphosphate => Phosphate + H+ + Citrulline | cytosol | 2.1.3.3 | bcep:APZ15_00680 or rgn:RGna_12855 or csci:HDCHBGLK_00892 | -
L-Ornithine Ammonia-Lyase (Cyclizing; L-Proline-Forming) | Ornithine => L-Proline + NH3 | cytosol | 4.3.1.12 | bcep:APZ15_21430 or car:cauri_1343 or pand:DRB87_13055 | -
Proline Racemase | L-Proline => D-Proline | cytosol | 5.1.1.4 | apra:G3A50_21160 or hdi:HDIA_0807 or bcep:APZ15_32005 | -
1-pyrroline-5-carboxylate reductase | NADP + L-Proline <=> NADPH + 2 H+ + 1-Pyrroline-5-carboxylate | cytosol | 1.5.1.2 | bcep:APZ15_07235 or tko:TK0272 | -
1-pyrroline-5-carboxylate reductase | NAD + L-Proline <=> NADH + 2 H+ + 1-Pyrroline-5-carboxylate | cytosol | 1.5.1.2 | bcep:APZ15_07235 or tko:TK0272 | -
L-proline:NAD+ 2-oxidoreductase | NAD + L-Proline <=> 1-Pyrroline-2-carboxylate + NADH + H+ | cytosol | 1.5.1.1 | bcep:APZ15_32020 | -
L-proline:NADP+ 2-oxidoreductase | NADP + L-Proline <=> NADPH + H+ + 1-Pyrroline-2-carboxylate | cytosol | 1.5.1.1, 1.5.1.21 | bcep:APZ15_32020 | -
Ornithine Decarboxylase | Ornithine + H+ => CO2 + Putrescine | cytosol | 4.1.1.17 | nsh:GXM_10276 | -
Acetyl-Coa:Putrescine N-Acetyltransferase | Putrescine + Acetyl-CoA => N-Acetylputrescine + CoA + H+ | cytosol | 2.3.1.57 | wci:WS105_0436 or hall:LC1Hm_2442 or bur:Bcep18194_A6513 or nfr:ERS450000_01880 or bko:CKF48_12830 or pms:KNP414_04298 or rrd:RradSPS_2327 | -
N-Acetylputrescine:oxygen | H2O + O2 + N-Acetylputrescine => NH3 + H2O2 + N4-Acetylaminobutanal | cytosol | 1.4.3.4 | sxi:SXIM_49010 or bstl:BBJ41_34945 or bstl:BBJ41_34965 | -
N4-Acetylaminobutanal:NAD+ oxidoreductase | N4-Acetylaminobutanal + H2O + NAD <=> 4-Acetamidobutanoate + NADH + 2 H+ | cytosol | 1.2.1.3 | sld:T261_0279 or bcep:APZ15_27040 or atf:Ach5_49760 or bcep:APZ15_22865 or bcep:APZ15_34880 or bcep:APZ15_23675 or bcep:APZ15_33755 or bxe:Bxe_A0172 or bcep:APZ15_13655 or bcep:APZ15_17385 | -
putrescine:pyruvate aminotransferase | Pyruvate + Putrescine <=> L-Alanine + 4-Aminobutanal | cytosol | 2.6.1.-, 2.6.1.113, 2.6.1.29 | bcep:APZ15_02875 or bcep:APZ15_33095 or bcep:APZ15_29010 or nar:Saro_2934 or paur:FGL86_02080 or bcep:APZ15_16060 | -
4-Aminobutyraldehyde:NAD+ oxidoreductase | 4-Aminobutanal + H2O + NADP <=> NADPH + 2 H+ + GABA | cytosol | 1.2.1.3 | sld:T261_0279 or bcep:APZ15_27040 or atf:Ach5_49760 or bcep:APZ15_22865 or bcep:APZ15_34880 or bcep:APZ15_23675 or bcep:APZ15_33755 or bxe:Bxe_A0172 or bcep:APZ15_13655 or bcep:APZ15_17385 | -
1-pyrroline dehydrogenase | H2O + NAD + 4-Aminobutanal <=> NADH + 2 H+ + GABA | cytosol | 1.2.1.-, 1.2.1.19, 1.2.1.3 | sld:T261_0279 or bcep:APZ15_27040 or atf:Ach5_49760 or bcep:APZ15_22865 or bcep:APZ15_34880 or bcep:APZ15_23675 or bcep:APZ15_33755 or bxe:Bxe_A0172 or bcep:APZ15_13655 or bcep:APZ15_17385 | -
ACETYLGLUTKIN-RXN | ATP + N-Acetyl-L-glutamate <=> ADP + n-acetylglutamyl-phosphate | cytosol | 2.7.2.8 | bcep:APZ15_21770 or bur:Bcep18194_A6447 | -
N-Acetyl-G-Glutamyl-Phosphate Reductase, Irreversible, Mitochondrial | n-acetylglutamyl-phosphate + NADPH + H+ <=> NADP + Phosphate + 2-Acetamido-5-oxopentanoate | cytosol | 1.2.1.38 | bcep:APZ15_24910 or bcep:APZ15_05125 | -
2-N-acetyl-L-ornithine:2-oxoglutarate 5-aminotransferase | 2-Oxoglutarate + N-Acetylornithine <=> 2-Acetamido-5-oxopentanoate + L-Glutamate | cytosol | 2.6.1.11 | bcep:APZ15_00370 | -
Amino-Acid N-Acetyltransferase | Acetyl-CoA + L-Glutamate => CoA + H+ + N-Acetyl-L-glutamate | cytosol | 2.3.1.1 | bcep:APZ15_06420 or apn:Asphe3_03220 or buq:AC233_06325 or cga:Celgi_2410 or bcep:APZ15_16025 or pbf:CFX0092_A0517 or daf:Desaf_3425 or sali:L593_02470 or shy:SHJG_6234 or pdu:PDUR_02070 | -
L-Glutamate 5-semialdehyde:NAD+ oxidoreductase | L-Glutamate5-semialdehyde + H2O + NAD <=> NADH + L-Glutamate + 2 H+ | cytosol | 1.2.1.88, 1.5.1.12 | ami:Amir_3077 or bcep:APZ15_04490 | -
L-erythro-4-Hydroxyglutamate:2-oxoglutarate aminotransferase | (2S,4R)-2-amino-4-hydroxypentanedioate + 2-Oxoglutarate <=> (2R)-2-hydroxy-4-oxopentanedioate + L-Glutamate | cytosol | 2.6.1.1, 2.6.1.23 | dpy:BA022_14370 or mema:MMAB1_1916 | -
N2-Succinyl-L-Ornithine:2-Oxoglutarate 5-Aminotransferase | 2-Oxoglutarate + N2-Succinyl-L-ornithine <=> N-Succinyl-L-glutamate 5-semialdehyde + L-Glutamate | cytosol | 2.6.1.13, 2.6.1.81 | bcep:APZ15_09625 | -
N-Succinyl-L-Glutamate Amidohydrolase | N-Succinyl-L-glutamate + H2O <=> L-Glutamate + Succinate | cytosol | 3.5.1.96 | bcep:APZ15_09650 | -
ATP-L-glutamate 5-phosphotransferase | ATP + L-Glutamate <=> ADP + L-Glutamyl 5-phosphate | cytosol | 2.7.2.11 | bcep:APZ15_06490 | -
Glutamate-5-Semialdehyde Dehydrogenase, Glyoxysome | L-Glutamyl 5-phosphate + NADPH + H+ => NADP + Phosphate + L-Glutamate5-semialdehyde | cytosol | 1.2.1.41 | bcn:Bcen_0174 | -
N-Succinyl-L-Glutamate 5-Semialdehyde:Nad+ Oxidoreductase | H2O + NAD + N-Succinyl-L-glutamate 5-semialdehyde <=> NADH + 2 H+ + N-Succinyl-L-glutamate | cytosol | 1.2.1.-, 1.2.1.71 | bcep:APZ15_09640 | -
Succinyl-Coa:L-Arginine N2-Succinyltransferase | L-Arginine + Succinyl-CoA => N2-Succinyl-L-arginine + CoA + H+ | cytosol | 2.3.1.109 | bcep:APZ15_09630 or bcep:APZ15_09635 | -
N2-Succinyl-L-Arginine Iminohydrolase (Decarboxylating) | 2 H2O + 2 H+ + N2-Succinyl-L-arginine => N2-Succinyl-L-ornithine + CO2 + 2 NH3 | cytosol | 2.6.1.69, 3.5.3.23 | bcep:APZ15_09645 | -
trans-4-Hydroxy-L-proline 2-epimerase | trans-4-Hydroxy-L-proline <=> cis-4-Hydroxy-D-proline | cytosol | 5.1.1.8 | cbot:ATE48_11840 or bcep:APZ15_18350 | -
1-Pyrroline-4-hydroxy-2-carboxylate aminohydrolase (decyclizing) | NH3 + 2,5-Dioxopentanoate => 1-Pyrroline-4-hydroxy-2-carboxylate + H2O + H+ | cytosol | 3.5.4.22 | kbs:EPA93_43780 or bcn:Bcen_4227 | -
rxn05124 | gamma-L-Glutamylputrescine + H2O + O2 => gamma-glutamyl-gamma-butyraldehyde + NH3 + H2O2 | cytosol | 1.4.3.-, 1.4.3.M3 | bcep:APZ15_02905 or bstl:BBJ41_35015 or ntr:B0W44_07255 or bcep:APZ15_06900 or bcep:APZ15_02910 or pleo:OHA_1_03942 or bcep:APZ15_22880 or bac:BamMC406_5161 or bmec:WJ16_28385 or bcep:APZ15_28440 | -
rxn05126 | H2O + NAD + gamma-glutamyl-gamma-butyraldehyde <=> gamma-Glutamyl-GABA + NADH + 2 H+ | cytosol | 1.2.1.- | bcep:APZ15_02855 or bur:Bcep18194_B1371 or bcep:APZ15_33100 | -
gamma-glutamyl-gamma aminobutyric acid dehydrogenase | H2O + NADP + gamma-glutamyl-gamma-butyraldehyde <=> NADPH + 2 H+ + gamma-Glutamyl-GABA | cytosol | 1.2.1.- | bcep:APZ15_02855 or bur:Bcep18194_B1371 or bcep:APZ15_33100 | -
Creatinine iminohydrolase | Creatinine + H2O + H+ <=> N-Methylhydantoin + NH3 | cytosol | 3.5.4.1, 3.5.4.21 | sfa:Sfla_2548 or bcep:APZ15_28430 or bcep:APZ15_24475 or bcep:APZ15_24480 | -
N-Methylimidazolidine-2,4-dione amidohydrolase (ATP-hydrolysing) | N-Methylhydantoin + 2 H2O + ATP => N-Carbamoylsarcosine + ADP + Phosphate + 2 H+ | cytosol | 3.5.2.14 | dai:Desaci_2910 or bct:GEM_3540 or bct:GEM_3538 | -
D-Aspartate:2-oxoglutarate aminotransferase | D-Aspartate + 4-Hydroxy-2-oxoglutarate <=> Oxaloacetate + 4-Hydroxy-L-glutamate | cytosol | 2.6.1.21 | bcep:APZ15_02340 | -
L-erythro-4-Hydroxyglutamate:NAD+ oxidoreductase | 4-Hydroxy-L-glutamate + NADH + 2 H+ <=> L-4-Hydroxyglutamatesemialdehyde + H2O + NAD | cytosol | 1.5.1.12, 1.5.99.8 | ami:Amir_3077 or bcep:APZ15_04490 | -
ARGDC | L-Arginine + H+ <=> CO2 + Agmatine | cytosol | 4.1.1.19 | bcep:APZ15_17455 or bcep:APZ15_28370 | -
AGMATINE-DEIMINASE-RXN | Agmatine + H2O => N-Carbamoylputrescine + NH3 | cytosol | 3.5.3.12 | bcep:APZ15_12635 or bcep:APZ15_12650 | -
N-Carbamoylputrescine amidohydrolase | N-Carbamoylputrescine + H2O + 2 H+ => CO2 + NH3 + Putrescine | cytosol | 3.5.1.53 | bcep:APZ15_12640 | -
Agmatinase | H2O + Agmatine => Urea + Putrescine | cytosol | 3.5.3.11 | bcep:APZ15_29670 or bcep:APZ15_09915 | -
HPROa | NAD + trans-4-Hydroxy-L-proline <=> 3-Hydroxy-L-1-pyrroline-5-carboxylate + NADH + 2 H+ | cytosol | 1.5.1.2 | bcep:APZ15_07235 or tko:TK0272 | -
L-hydroxyproline dehydrogenase (NADP) | NADP + trans-4-Hydroxy-L-proline <=> NADPH + 2 H+ + 3-Hydroxy-L-1-pyrroline-5-carboxylate | cytosol | 1.5.1.2 | bcep:APZ15_07235 or tko:TK0272 | -
Creatinine amidohydrolase | Creatinine + H2O <=> Creatine | cytosol | 3.5.2.10 | bcep:APZ15_36335 | -
ARGININE-DEIMINASE-RXN | H2O + L-Arginine => NH3 + Citrulline | cytosol | 3.5.3.6 | bco:Bcell_4186 | -

Genes: mvq:MYVA_1393, bcep:APZ15_29575, bcep:APZ15_04940, bgp:BGL_2c20940, lagg:B0E33_10030, bcep:APZ15_17535, bcep:APZ15_18090, bcep:APZ15_21255, bcep:APZ15_21810, vei:Veis_0353, bcep:APZ15_09630, bcep:APZ15_09635, cbot:ATE48_11840, bcep:APZ15_18350, wci:WS105_0436, hall:LC1Hm_2442, bur:Bcep18194_A6513, nfr:ERS450000_01880, bko:CKF48_12830, pms:KNP414_04298, rrd:RradSPS_2327, oce:GU3_14520, zdf:AN401_15155, bcep:APZ15_06420, apn:Asphe3_03220, buq:AC233_06325, cga:Celgi_2410, bcep:APZ15_16025, pbf:CFX0092_A0517, daf:Desaf_3425, sali:L593_02470, shy:SHJG_6234, pdu:PDUR_02070, ami:Amir_3077, bcep:APZ15_04490, sld:T261_0279, bcep:APZ15_27040, atf:Ach5_49760, bcep:APZ15_22865, bcep:APZ15_34880, bcep:APZ15_23675, bcep:APZ15_33755, bxe:Bxe_A0172, bcep:APZ15_13655, bcep:APZ15_17385, kbs:EPA93_43780, bcn:Bcen_4227, bcep:APZ15_12635, bcep:APZ15_12650, bcep:APZ15_02575, bcep:APZ15_35555, apra:G3A50_21160, hdi:HDIA_0807, bcep:APZ15_32005, dai:Desaci_2910, bct:GEM_3540, bct:GEM_3538, bcep:APZ15_02905, bstl:BBJ41_35015, ntr:B0W44_07255, bcep:APZ15_06900, bcep:APZ15_02910, pleo:OHA_1_03942, bcep:APZ15_22880, bac:BamMC406_5161, bmec:WJ16_28385, bcep:APZ15_28440, bcep:APZ15_36740, bcep:APZ15_14690, bcep:APZ15_02875, bcep:APZ15_33095, bcep:APZ15_29010, nar:Saro_2934, paur:FGL86_02080, bcep:APZ15_16060, acb:A1S_1269, ret:RHE_PC00188, bcep:APZ15_35560, ndp:E2C04_14660, psb:Psyr_2720, bcep:APZ15_00680, rgn:RGna_12855, csci:HDCHBGLK_00892, sfa:Sfla_2548, bcep:APZ15_28430, bcep:APZ15_24475, bcep:APZ15_24480, bcep:APZ15_02340, bcep:APZ15_09645, bcn:Bcen_0174, bcep:APZ15_17455, bcep:APZ15_28370, bcep:APZ15_00370, sxi:SXIM_49010, bstl:BBJ41_34945, bstl:BBJ41_34965, bcep:APZ15_24910, bcep:APZ15_05125, bcep:APZ15_12640, dpy:BA022_14370, mema:MMAB1_1916, bcep:APZ15_07235, tko:TK0272, bcep:APZ15_26745, bur:Bcep18194_B0366, bcep:APZ15_21770, bur:Bcep18194_A6447, bcep:APZ15_32020, bcep:APZ15_09625, bcep:APZ15_21430, car:cauri_1343, pand:DRB87_13055, bcep:APZ15_29670, bcep:APZ15_09915, bcep:APZ15_02855, bur:Bcep18194_B1371, bcep:APZ15_33100, nsh:GXM_10276, bcep:APZ15_09650, bcep:APZ15_09640, bcep:APZ15_36335, bco:Bcell_4186, bcep:APZ15_06490